RNA degradation - Chryseobacterium sp. 6424
KEGG pathway chrz03018
Organism: Chryseobacterium sp. 6424 (Prokaryotes > Bacteria > Bacteroidota > Chryseobacterium)
Genes are placed on KEGG's reference pathway by orthology. The organism may not use every step.
Class: Genetic Information Processing > Folding, sorting and degradation

[Genes]
* CO230_02055: phosphopyruvate hydratase [K01689; EC 4.2.1.11]
* CO230_03065: polyribonucleotide nucleotidyltransferase [K00962; EC 2.7.7.8]
* CO230_03595: DEAD/DEAH box helicase [K11927; EC 5.6.2.7]
* CO230_07810: DEAD/DEAH box helicase [K11927; EC 5.6.2.7]
* rnr (CO230_11880): ribonuclease R [K12573; EC 3.1.13.1]
* CO230_07840: DEAD/DEAH box helicase [K05592; EC 5.6.2.7]
* recQ (CO230_04390): DNA helicase RecQ [K03654; EC 5.6.2.4]
* CO230_09680: recombinase RecQ [K03654; EC 5.6.2.4]
* CO230_11050: transcription termination factor Rho [K03628]
* rny (CO230_03400): ribonuclease Y [K18682; EC 3.1.-.-]
* pfkA (CO230_08065): 6-phosphofructokinase [K00850; EC 2.7.1.11]
* CO230_09385: molecular chaperone DnaK [K04043]
* groL (CO230_01405): chaperonin GroEL [K04077; EC 5.6.1.7]
* ppk1 (CO230_09455): polyphosphate kinase 1 [K00937; EC 2.7.4.1]
* CO230_09465: tRNA nucleotidyltransferase [K00970; EC 2.7.7.19]
